488.146 (emmamglass/PATHGENN): Nitrogen metabolism
Organism: Neisseria mucosa
8 reactions and 12 genes.
The model file names no subsystems; reactions are grouped by the subsystem or pathway that their identifiers have in BiGG, VMH, KEGG or MetaCyc, so a group may be only a fragment of its pathway.
The model names genes by KEGG entries, such as nsf:FAH66_07275. These are probably homologs, not this organism's own genes.

reaction | equation | compartment | EC | gene rule | PMID
ATP:carbamate phosphotransferase | Carbamate + ATP ⇌ ADP + Carbamoylphosphate | cytosol | 2.7.2.2 | nsf:FAH66_07275 or nsf:FAH66_07255 or haxi:HAALTHF_04080n or nsf:FAH66_10510 | -
ethylnitronate:oxygen 2-oxidoreductase (nitrite-forming) | Ethylnitronate + O2 + H+ + FMNH2 ⇌ H2O + FMN + Acetaldehyde + Nitrite | cytosol | 1.13.12.16 | nsf:FAH66_05705 | -
Nitrite Reductase (No-Forming) | Nitrite + H+ + Cytochrome c2+ ⇌ NO + H2O + Cytochrome c3+ | cytosol | 1.7.2.1 | nfv:FAH67_01590 or nwe:SAMEA3174300_1210 or put:PT7_3282 | -
ammonia:ferricytochrome-c oxidoreductase | 2 H2O + NH3 + 6 Cytochrome c3+ ⇌ 7 H+ + Nitrite + 6 Cytochrome c2+ | cytosol | 1.7.2.2 | pala:CO695_09645 | -
Nitric-Oxide:Oxidized Azurin Oxidoreductase | Oxidized azurin + H2O + NO ⇌ Reduced azurin + H+ + Nitrite | cytosol | 1.7.2.1 | nfv:FAH67_01590 or nwe:SAMEA3174300_1210 or put:PT7_3282 | -
ammonium-hydroxide:NADP+ oxidoreductase | 3 NADH + 4 H+ + Nitrite → NH4OH + H2O + 3 NAD | cytosol | 1.7.1.4 | aprs:BI364_15200 | -
Nitrile aminohydrolase | R-CN + 2 H2O ⇌ NH3 + Carboxylic acid | cytosol | 3.5.5.1, 3.5.5.2, 3.5.5.5 | pse:NH8B_1273 | -
reduced ferredoxin:dinitrogen oxidoreductase (ATP-hydrolysing) | N2 + 16 H2O + 16 ATP + 8 Reducedferredoxin ⇌ 16 ADP + 16 Phosphate + 2 NH3 + 6 H+ + 8 Oxidizedferredoxin + H2 | cytosol | 1.18.6.1 | blab:EYS05_10025 | -

Genes: nsf:FAH66_07275, nsf:FAH66_07255, haxi:HAALTHF_04080n, nsf:FAH66_10510, nfv:FAH67_01590, nwe:SAMEA3174300_1210, put:PT7_3282, nsf:FAH66_05705, pse:NH8B_1273, blab:EYS05_10025, aprs:BI364_15200, pala:CO695_09645